Path2Models BMID000000140581: Biosynthesis of unsaturated fatty acids
Organism: Rhodopseudomonas palustris (strain BisB18)
14 reactions and 24 genes.
The model assigns no subsystems; reactions are grouped by the KEGG pathway of their KEGG reaction, so a group may be only a fragment of its pathway. Arrows are two-way because the pipeline did not curate directions.

1. R07765, EC 1.3.1.93
   H(+) + NADH(2-) + (2E)-Octadecenoyl-[acp] <=> Octadecanoyl-[acyl-carrier protein] + NAD(+)  (intracellular)
   Genes: RPC_0347 or RPC_1140 or RPC_1999
   KEGG R07765

2. R07764, EC 4.2.1.134
   H2O + (2E)-Octadecenoyl-[acp] <=> 3-Hydroxyoctadecanoyl-[acp]  (intracellular)
   Genes: RPC_2110 or RPC_2446
   KEGG R07764

3. R07763, EC 1.1.1.100
   H(+) + 3-Oxostearoyl-[acp] + NADPH <=> 3-Hydroxyoctadecanoyl-[acp] + NADP(+)  (intracellular)
   Genes: RPC_2300 or RPC_3013 or RPC_3184 or RPC_3650 or RPC_3795
   KEGG R07763

4. R07759, EC 1.1.1.-, 1.1.1.211, 1.1.1.330
   H(+) + 3-oxooctadecanoyl-CoA(4-) + NADPH <=> 3-hydroxyoctadecanoyl-CoA(4-) + NADP(+)  (intracellular)
   Genes: RPC_2300 or RPC_3013 or RPC_3184 or RPC_3650 or RPC_3795
   KEGG R07759

5. R07760, EC 4.2.1.-, 4.2.1.134, 4.2.1.17, 4.2.1.74
   H2O + trans-2-octadecenoyl-CoA(4-) <=> 3-hydroxyoctadecanoyl-CoA(4-)  (intracellular)
   KEGG R07760

6. R07762, EC 2.3.1.179, 2.3.1.199, 2.3.1.41
   CO(2) + 3-Oxostearoyl-[acp] + holo-[acyl-carrier protein] <=> carboxyacetyl-[acyl-carrier protein] + palmitoyl-[acyl-carrier protein]  (intracellular)
   Genes: RPC_2108 or RPC_2109 or RPC_2302 or RPC_0348
   KEGG R07762

7. R07951, EC 4.2.1.-
   H2O + (2E,6Z,9Z,12Z,15Z,18Z)-Tetracosahexa-2,6,9,12,15,18-enoyl-CoA <=> (6Z,9Z,12Z,15Z,18Z)-3-Hydroxytetracosapenta-6,9,12,15,18-enoyl-CoA  (intracellular)
   Genes: RPC_0735
   KEGG R07951

8. Stearoyl-CoA hydrolase, EC 3.1.2.2, 3.1.2.20
   H2O + stearoyl-CoA(4-) <=> H(+) + CoA + stearate  (intracellular)
   Genes: RPC_0268 or RPC_0197
   KEGG R08174

9. Oleoyl-CoA hydrolase, EC 3.1.2.-, 3.1.2.2, 3.1.2.20
   H2O + oleoyl-CoA(4-) <=> H(+) + CoA + oleate  (intracellular)
   Genes: RPC_0268 or RPC_0197
   KEGG R08176

10. Palmitoyl-CoA hydrolase, EC 3.1.2.2, 3.1.2.22
   H2O + palmitoyl-CoA <=> H(+) + palmitate + CoA  (intracellular)
   Genes: RPC_0268 or RPC_0197 or RPC_0861 or RPC_1049 or RPC_2227 or RPC_3202 or RPC_4074 or RPC_4176
   KEGG R01274

11. R07935, EC 4.2.1.-, 4.2.1.74
   H2O + (2E,6Z,9Z,12Z,15Z,18Z,21Z)-Tetracosahepta-2,6,9,12,15,18,21-enoyl- CoA <=> (6Z,9Z,12Z,15Z,18Z,21Z)-3-Hydroxytetracosahexa-6,9,12,15,18,21- enoyl-CoA  (intracellular)
   Genes: RPC_0735
   KEGG R07935

12. R08182, EC 3.1.2.2
   H(+) + CoA + all-cis-icosa-8,11,14-trienoate <=> dihomo γ-linolenoyl-CoA + H2O  (intracellular)
   Genes: MetaCyc_GH3E_273_MONOMER
   KEGG R08182

13. Icosanoyl-CoA hydrolase, EC 3.1.2.2
   H(+) + CoA + arachidate <=> icosanoyl-CoA(4-) + H2O  (intracellular)
   Genes: MetaCyc_GH3E_273_MONOMER
   KEGG R08175

14. R08179, EC 3.1.2.2
   H(+) + CoA + all-cis-5,8,11,14,17-icosapentaenoate <=> eicosapentaenoyl-CoA + H2O  (intracellular)
   Genes: MetaCyc_GH3E_273_MONOMER
   KEGG R08179

Genes: RPC_0347, RPC_1140, RPC_1999, RPC_2110, RPC_2446, RPC_2108, RPC_2109, RPC_2302, RPC_0348, RPC_2300, RPC_3013, RPC_3184, RPC_3650, RPC_3795, RPC_0735, RPC_0268, RPC_0197, RPC_0861, RPC_1049, RPC_2227, RPC_3202, RPC_4074, RPC_4176, MetaCyc_GH3E_273_MONOMER